# Cardiolipin Biosynthesis CL(i-12:0/i-17:0/i-15:0/i-20:0) (SMP0052854, PW053762)

Organism: Homo sapiens
Category: Disease

## Summary
Cardiolipin (CL) is an important component of the inner mitochondrial membrane where it constitutes about 20% of the total lipid composition. It is essential for the optimal function of numerous enzymes that are involved in mitochondrial energy metabolism. (Wikipedia) Cardiolipin biosynthesis occurs mainly in the mitochondria, but there also exists an alternative synthesis route for CDP-diacylglycerol that takes place in the endoplasmic reticulum. This second route may supplement this pathway. All membrane-localized enzymes are coloured dark green in the image. First, dihydroxyacetone phosphate (or glycerone phosphate) from glycolysis is used by the cytosolic enzyme glycerol-3-phosphate dehydrogenase [NAD(+)] to synthesize sn-glycerol 3-phosphate. Second, the mitochondrial outer membrane enzyme glycerol-3-phosphate acyltransferase esterifies an acyl-group to the sn-1 position of sn-glycerol 3-phosphate to form 1-acyl-sn-glycerol 3-phosphate (lysophosphatidic acid or LPA). Third, the enzyme 1-acyl-sn-glycerol-3-phosphate acyltransferase converts LPA into phosphatidic acid (PA or 1,2-diacyl-sn-glycerol 3-phosphate) by esterifying an acyl-group to the sn-2 position of the glycerol backbone. PA is then transferred to the inner mitochondrial membrane to continue cardiolipin synthesis. Fourth, magnesium-dependent phosphatidate cytidylyltransferase catalyzes the conversion of PA into CDP-diacylglycerol. Fifth, CDP-diacylglycerol--glycerol-3-phosphate 3-phosphatidyltransferase synthesizes phosphatidylglycerophosphate (PGP). Sixth, phosphatidylglycerophosphatase and protein-tyrosine phosphatase dephosphorylates PGP to form phosphatidylglycerol (PG). Last, cardiolipin synthase catalyzes the synthesis of cardiolipin by transferring a phosphatidyl group from a second CDP-diacylglycerol to PG. It requires a divalent metal cation cofactor. Newly synthesized cardiolipins undergo remodeling, a process carried out by the enzyme tafazzin. A mutated tafazzin gene disrupts this post-synthetic remodeling and causes Barth syndrome (BTHS), an X-linked human disease (PMID: 16973164). BTHS patients seem to lack acyl specificity and consequently, many potential cardiolipin species can exist (PMID: 16226238).

## Steps
1. NADH + Dihydroxyacetone phosphate + Hydrogen Ion => NAD + Glycerol 3-phosphate; catalyst: Glycerol-3-phosphate dehydrogenase [NAD(+)], cytoplasmic (GPD1)
2. Isododecanoyl-CoA + Glycerol 3-phosphate => Coenzyme A + LPA(i-12:0/0:0); catalyst: Glycerol-3-phosphate acyltransferase 1, mitochondrial (GPAM)
3. LPA(i-12:0/0:0) + Isoheptadecanoyl-CoA => Coenzyme A + PA(i-12:0/i-17:0); catalyst: 1-acyl-sn-glycerol-3-phosphate acyltransferase epsilon (AGPAT5)
4. Cytidine triphosphate + PA(i-12:0/i-17:0) => CDP-DG(i-12:0/i-17:0) + Pyrophosphate; catalyst: Phosphatidate cytidylyltransferase 2 (CDS2); EC 2.7.7.41
5. CDP-DG(i-12:0/i-17:0) + Glycerol 3-phosphate => Cytidine monophosphate + PGP(i-12:0/i-17:0); catalyst: CDP-diacylglycerol--glycerol-3-phosphate 3-phosphatidyltransferase, mitochondrial (PGS1); EC 2.7.8.5
6. PGP(i-12:0/i-17:0) + Water => PG(i-12:0/i-17:0) + Phosphate; catalyst: Phosphatidylglycerophosphatase and protein-tyrosine phosphatase 1 (PTPMT1)
7. CDP-DG(i-15:0/i-20:0) + PG(i-12:0/i-17:0) => Cytidine monophosphate + CL(i-12:0/i-17:0/i-15:0/i-20:0); catalyst: Cardiolipin synthase (CRLS1)

## Linked pathways
Glycolysis via Dihydroxyacetone phosphate

## Proteins
Phosphatidate cytidylyltransferase 2 (CDS2, O95674); Cardiolipin synthase (CRLS1, Q9UJA2); CDP-diacylglycerol--glycerol-3-phosphate 3-phosphatidyltransferase, mitochondrial (PGS1, Q32NB8); Glycerol-3-phosphate acyltransferase 1, mitochondrial (GPAM, Q9HCL2); Glycerol-3-phosphate dehydrogenase [NAD(+)], cytoplasmic (GPD1, P21695); Phosphatidylglycerophosphatase and protein-tyrosine phosphatase 1 (PTPMT1, Q8WUK0); 1-acyl-sn-glycerol-3-phosphate acyltransferase epsilon (AGPAT5, Q9NUQ2)

## Metabolites
CDP-DG(i-12:0/i-17:0); CDP-DG(i-15:0/i-20:0); CL(i-12:0/i-17:0/i-15:0/i-20:0); Coenzyme A; Cytidine monophosphate; Cytidine triphosphate; Dihydroxyacetone phosphate; Glycerol 3-phosphate; Hydrogen Ion; Isododecanoyl-CoA; Isoheptadecanoyl-CoA; LPA(i-12:0/0:0); NAD; NADH; PA(i-12:0/i-17:0); PG(i-12:0/i-17:0); PGP(i-12:0/i-17:0); Phosphate; Pyrophosphate; Water

## References
PMID 16678169, PMID 21173190, PMID 22409430, PMID 18238778, PMID 16460752, PMID 24549054, PMID 7772607, PMID 14702039, PMID 17974005